Valine, leucine and isoleucine degradation in an organism or community that the file does not name
Subsystem of SRR9220057.asm1 (Gibbons-Lab/2021_microbiome_course_data), a genome-scale metabolic model of an organism or community that the file does not name. It holds 12 reactions and 17 genes.
The model file names no subsystems; reactions are grouped by the subsystem or pathway that their identifiers have in BiGG, VMH, KEGG or MetaCyc, so a group may be only a fragment of its pathway.

1. Methylcrotonoyl-CoA carboxylase, EC 6.4.1.4
   3-Methylbut-2-enoyl-CoA + ATP + Bicarbonate -> 3-Methylglutaconyl-CoA + ADP + H+ + Phosphate  (cytosol)
   Genes: k141_1720_19

2. Methylglutaconyl-CoA hydratase, EC 4.2.1.18
   3-Methylglutaconyl-CoA + H2O <-> Hydroxymethylglutaryl CoA  (cytosol)
   Genes: k141_1155_78 or k141_858_5

3. MCTC_1
   3-Methylbut-2-enoyl-CoA + ATP + Bicarbonate -> 3-Methylglutaconyl-CoA + ADP + Phosphate + H+  (cytosol)
   Genes: k141_589_61

4. 2-oxoisovalerate dehydrogenase (acylating; 4-methyl-2-oxopentaoate), EC 1.2.1.25
   4-Methyl-2-oxopentanoate + CoA + NAD+ <-> CO2 + Isovaleryl-CoA + NADH  (cytosol)
   Genes: (k141_2522_161 and k141_2633_3) or (k141_2633_3 and k141_2740_22) or (k141_2740_21 and k141_2740_22)

5. 2-oxoisovalerate dehydrogenase (acylating; 3-methyl-2-oxobutanoate), EC 1.2.1.25
   3-Methyl-2-oxobutanoate + CoA + NAD+ -> CO2 + Isobutyryl-CoA + NADH  (cytosol)
   Genes: (k141_2522_161 and k141_2633_3) or (k141_2633_3 and k141_2740_22) or (k141_2740_21 and k141_2740_22)

6. R02661
   FAD + Isobutyryl-CoA <-> 2-Methylprop-2-enoyl-CoA + FADH2  (cytosol)
   Genes: k141_2647_1

7. 3-hydroxyacyl-CoA dehydratase (3-hydroxyisobutyryl-CoA) (mitochondria), EC 4.2.1.17
   2-Methylprop-2-enoyl-CoA + H2O -> (S)-3-Hydroxyisobutyryl-CoA  (cytosol)
   Genes: k141_102_75 or k141_1155_78 or k141_858_5

8. 2-oxoisovalerate dehydrogenase (acylating; 3-methyl-2-oxopentanoate), EC 1.2.1.25
   (S)-3-Methyl-2-oxopentanoate + CoA + NAD+ -> 2-Methylbutanoyl-CoA + CO2 + NADH  (cytosol)
   Genes: (k141_2522_161 and k141_2633_3) or (k141_2633_3 and k141_2740_22) or (k141_2740_21 and k141_2740_22)

9. 2-oxoisovalerate dehydrogenase (acylating; 3-methyl-2-oxopentanoate), EC 1.3.99.3
   2-Methylbutanoyl-CoA + FAD -> Trans-2-Methylbut-2-enoyl-CoA + FADH2  (cytosol)
   Genes: k141_2647_1

10. 2 Methylprop 2 enoyl CoA  2 Methylbut 2 enoyl CoA, EC 4.2.1.17
   Trans-2-Methylbut-2-enoyl-CoA + H2O -> (S)-3-Hydroxy-2-methylbutyryl-CoA  (cytosol)
   Genes: k141_100_6 or k141_102_75 or k141_1155_78 or k141_858_5

11. 3 hydroxyacyl CoA dehydrogenase  2 Methylacetoacetyl CoA, EC 1.1.1.178, 1.1.1.35
   (S)-3-Hydroxy-2-methylbutyryl-CoA + NAD+ <-> 2-Methyl-3-acetoacetyl-CoA + H+ + NADH  (cytosol)
   Genes: k141_2606_52 or k141_536_2 or k141_589_91

12. 2-Methylacetyl-CoA thiolase, EC 2.3.1.16, 2.3.1.9
   2-Methyl-3-acetoacetyl-CoA + CoA -> Acetyl-CoA + Propanoyl-CoA  (cytosol)
   Genes: k141_1155_158 or k141_1155_34 or k141_589_90